Cofactor and Prosthetic Group Metabolism in an organism or community that the file does not name
Subsystem of SRR9219946.asm1 (Gibbons-Lab/2021_microbiome_course_data), a genome-scale metabolic model of an organism or community that the file does not name. It holds 22 reactions and 28 genes.
The model file names no subsystems; reactions are grouped by the subsystem or pathway that their identifiers have in BiGG, VMH, KEGG or MetaCyc, so a group may be only a fragment of its pathway.

- 2-Amino-4-hydroxy-6-(erythro-1,2,3-trihydroxypropyl)dihydropteridine triphosphate + 3 H2O => Dihydroneopterin + 2 H+ + 3 Phosphate in the cytosol. Alkaline phosphatase (Dihydroneopterin), encoded by k141_203_111.
- GTP + 3 H2O => 2 5 Diamino 6 hydroxy 4 5 phosphoribosylamino pyrimidine + Formate + 2 H+ + Diphosphate in the cytosol. GTP cyclohydrolase II, encoded by k141_134_37.
- ATP + GTP => AMP + Guanosine 3'-diphosphate 5'-triphosphate + H+ in the cytosol. ATP:GTP 3'-diphosphotransferase (EC 2.7.6.5), encoded by k141_129_7.
- 4-Amino-5-hydroxymethyl-2-methylpyrimidine + ATP => 4-Amino-2-methyl-5-phosphomethylpyrimidine + ADP + H+ in the cytosol. Hydroxymethylpyrimidine kinase (ATP), encoded by k141_131_150.
- 6-hydroxymethyl dihydropterin + ATP => 6-hydroxymethyl-dihydropterin pyrophosphate + AMP + H+ in the cytosol. 6-hydroxymethyl-dihydropterin pyrophosphokinase, encoded by k141_148_305.
- ATP + H+ + Lipoate => Lipoyl-AMP + Diphosphate in the cytosol. Lipoate-ATP adenylate transferase, encoded by k141_148_147.
- H2O + NMN => Phosphate + N Ribosylnicotinamide in the cytosol. Nicotinamide ribonucleotide phosphohydrolase, encoded by k141_157_111.
- Phosphate + N Ribosylnicotinamide <=> Nicotinamide + Alpha-D-Ribose 1-phosphate + H+ in the cytosol. Purine-nucleoside phosphorylase, encoded by k141_148_145.
- Nicotinate D-ribonucleoside + Phosphate <=> Nicotinate + Alpha-D-Ribose 1-phosphate + H+ in the cytosol. Nucleotide phosphatase, encoded by k141_148_145.
- Beta-Alanine + ATP + (R)-Pantoate => AMP + (R)-Pantothenate + Diphosphate + H+ in the cytosol. Pantothenate synthase, encoded by k141_148_297.
- D-4'-Phosphopantothenate + CTP + L-Cysteine => N-((R)-4-Phosphopantothenoyl)-L-cysteine + CMP + Diphosphate + H+ in the cytosol. Phosphopantothenate-cysteine ligase, encoded by k141_129_18.
- ATP + Pyridoxal => ADP + Pyridoxal 5'-phosphate + H+ in the cytosol. Pyridoxal kinase, encoded by k141_131_150.
- 4-(1-D-Ribitylamino)-5-aminouracil + 3,4-dihydroxy-2-butanone 4-phosphate => 6,7-Dimethyl-8-(1-D-ribityl)lumazine + 2 H2O + Phosphate in the cytosol. Riboflavin synthase, encoded by k141_203_79.
- Fe2+ + Staphyloferrin A <=> Iron bound extracellular staphyloferrin A in the extracellular space. Staphyloferrin A Mediated Iron Acquisition, encoded by k141_66_199 and k141_66_200 and k141_66_201.
- Fe2+ + Staphyloferrin B <=> Iron bound extracellular staphyloferrin B in the extracellular space. Staphyloferrin B Mediated Iron Acquisition, encoded by k141_66_199 and k141_66_200 and k141_66_201.
- 2 Superoxide anion + 2 H+ => Hydrogen peroxide + O2 in the cytosol. Superoxide dismutase, encoded by k141_157_37.
- Hydrogen peroxide + Reduced thioredoxin => 2 H2O + Oxidized thioredoxin in the cytosol. Hydrogen peroxide reductase (thioredoxin) (EC 1.11.1.15, 1.11.1.16), encoded by k141_152_65 or k141_60_100 or k141_66_183 or (k141_111_197 and k141_152_65) or (k141_111_197 and k141_188_14) or (k141_111_197 and k141_27_6) or (k141_152_65 and k141_66_183) or (k141_152_65 and k141_66_182 and k141_66_183) or (k141_27_6 and k141_66_182 and k141_66_183).
- ATP + L-Cysteine + 1-deoxy-D-xylulose 5-phosphate + L-Tyrosine => 4-Hydroxy-benzyl alcohol + 4-Methyl-5-(2-phosphoethyl)-thiazole + L-Alanine + AMP + CO2 + H2O + Diphosphate + H+ in the cytosol. Thiazole phosphate synthesis, encoded by k141_1_82.
- 2 S-Adenosyl-L-methionine + Uroporphyrinogen III => 2 S-Adenosyl-L-homocysteine + Dihydrosirohydrochlorin + H+ in the cytosol. Uroporphyrinogen methyltransferase, encoded by k141_53_183.
- GcvH N6-(lipoyl)lysine + Glycine + H+ => CO2 + S-Aminomethyldihydrolipoylprotein (gcvH) in the cytosol. Glycine-cleavage complex, encoded by k141_64_82 and k141_64_83.
- S-Aminomethyldihydrolipoylprotein (gcvH) + 5,6,7,8-Tetrahydrofolate => Dihydrolipolprotein (gcvH) + 5,10-Methylenetetrahydrofolate + Ammonium in the cytosol. Glycine cleavage complex, encoded by k141_64_81 and k141_64_82.
- Dihydrolipolprotein (gcvH) + NAD+ <=> GcvH N6-(lipoyl)lysine + H+ + NADH in the cytosol. Glycine-cleavage complex, encoded by k141_148_279 and k141_64_82.

Genes: k141_203_111, k141_64_82, k141_64_83, k141_64_81, k141_148_279, k141_134_37, k141_129_7, k141_131_150, k141_148_305, k141_148_147, k141_157_111, k141_148_145, k141_148_297, k141_129_18, k141_203_79, k141_66_199, k141_66_200, k141_66_201, k141_157_37, k141_152_65, k141_60_100, k141_66_183, k141_111_197, k141_188_14, k141_27_6, k141_66_182, k141_1_82, k141_53_183